# RNA polymerase - Mycoplasmopsis agalactiae 5632
KEGG pathway mal03020
Organism: Mycoplasmopsis agalactiae 5632 (Prokaryotes > Bacteria > Mycoplasmatota > Mycoplasmopsis)
Projected from a reference pathway through KEGG orthologs, so not all of it need apply to this organism.
Class: Genetic Information Processing > Transcription

## Genes
* rpoB (MAGa6850): DNA directed RNA polymerase beta chain [K03043; EC 2.7.7.6]
* rpoC (MAGa6840): DNA directed RNA polymerase beta' chain [K03046; EC 2.7.7.6]
* rpoA (MAGa5690): DNA directed RNA polymerase alpha chain (RNAPalpha subunit) (Transcriptase alpha chain) (RNApolymerase alpha subunit) [K03040; EC 2.7.7.6]
